Inositol phosphate metabolism in Ruminococcus torques L2-14
Subsystem of AGORA 1.03 Ruminococcus torques L2-14, a genome-scale metabolic model of Ruminococcus torques L2-14. It holds 3 reactions and 1 gene.

1. Myo-Inositol 1-Phosphatase (MI1PP), EC 3.1.3.25
   Water + 1D-myo-inositol 1-phosphate(2-) => myo-inositol + hydrogenphosphate  (cytosol)
   Genes: 657313.3.peg.2881

2. Myo-Inositol 3-Phosphatase (MI3PP), EC 3.1.3.25
   Water + 1D-myo-inositol 3-phosphate(2-) => myo-inositol + hydrogenphosphate  (cytosol)
   Genes: 657313.3.peg.2881

3. Myo-Inositol 4-Phosphatase (MI4PP), EC 3.1.3.25
   Water + 1D-myo-inositol 4-phosphate(2-) => myo-inositol + hydrogenphosphate  (cytosol)
   Genes: 657313.3.peg.2881